Porphyrin metabolism - Thermofilum adornatum 1910b
KEGG pathway thb00860
Organism: Thermofilum adornatum 1910b (Prokaryotes > Archaea > Thermoproteota > Thermofilum)
Genes are placed on KEGG's reference pathway by orthology. The organism may not use every step.
Class: Metabolism > Metabolism of cofactors and vitamins

## Reactions
* L-Glutamate => L-Glutamyl-tRNA(Glu). tRNA(Glu) + L-Glutamate + ATP <=> L-Glutamyl-tRNA(Glu) + Diphosphate + AMP (R05578, EC 6.1.1.17). Catalysed by glutamyl-tRNA synthetase: N186_05550.
* Heme => Heme O. Heme + H2O + trans,trans-Farnesyl diphosphate <=> Heme O + Diphosphate (R07411, EC 2.5.1.141). Catalysed by heme o synthase: N186_05285.
